Pentose phosphate pathway in Borrelia turicatae (strain 91E135)
Subsystem of Path2Models BMID000000140998, a genome-scale metabolic model of Borrelia turicatae (strain 91E135). It holds 12 reactions and 16 genes.
The model assigns no subsystems; reactions are grouped by the KEGG pathway of their KEGG reaction, so a group may be only a fragment of its pathway. Arrows are two-way because the pipeline did not curate directions.

1. D-fructose-1,6-bisphosphate D-glyceraldehyde-3-phosphate-lyase (glycerone-phosphate-forming), EC 4.1.2.13
   D-fructofuranose 1,6-bisphosphate(4-) ⇌ D-glyceraldehyde 3-phosphate + glycerone phosphate  (intracellular)
   Genes: BT0445 or MetaCyc_GJ88_440_MONOMER

2. ATP:D-fructose-6-phosphate 1-phosphotransferase, EC 2.7.1.11
   H(+) + D-fructofuranose 1,6-bisphosphate(4-) + ADP ⇌ ATP + beta-D-fructofuranose 6-phosphate(2-)  (intracellular)
   Genes: BT0727 or MetaCyc_GJ88_631_MONOMER

3. alpha-D-Glucose 6-phosphate ketol-isomerase, EC 5.3.1.9
   beta-D-fructofuranose 6-phosphate(2-) ⇌ alpha-D-glucose 6-phosphate(2-)  (intracellular)
   Genes: BT0730 or MetaCyc_GJ88_732_MONOMER

4. alpha-D-Glucose 6-phosphate ketol-isomerase, EC 5.1.3.15, 5.3.1.9
   alpha-D-glucose 6-phosphate(2-) ⇌ beta-D-glucose 6-phosphate(2-)  (intracellular)
   Genes: BT0730

5. D-glucose-6-phosphate:NADP+ 1-oxidoreductase, EC 1.1.1.49
   H(+) + 6-O-phosphono-D-glucono-1,5-lactone + NADPH ⇌ NADP(+) + beta-D-glucose 6-phosphate(2-)  (intracellular)
   Genes: BT0636 or MetaCyc_GJ88_637_MONOMER

6. 6-phospho-D-gluconate:NADP+ 2-oxidoreductase (decarboxylating), EC 1.1.1.-, 1.1.1.44
   CO(2) + D-ribulose 5-phosphate(2-) + NADPH ⇌ 6-phosphonatooxy-D-gluconate + NADP(+)  (intracellular)
   Genes: BT0561 or MetaCyc_GJ88_559_MONOMER

7. 6-Phospho-D-glucono-1,5-lactone lactonohydrolase, EC 3.1.1.31
   H2O + 6-O-phosphono-D-glucono-1,5-lactone ⇌ H(+) + 6-phosphonatooxy-D-gluconate  (intracellular)
   Genes: BT0222 or MetaCyc_GJ88_217_MONOMER

8. D-Fructose-1,6-bisphosphate 1-phosphohydrolase, EC 3.1.3.11
   H2O + D-fructofuranose 1,6-bisphosphate(4-) ⇌ beta-D-fructofuranose 6-phosphate(2-) + phosphate  (intracellular)
   Genes: BT0727

9. ADP:D-fructose-6-phosphate 1-phosphotransferase, EC 2.7.1.146
   H(+) + AMP + D-fructofuranose 1,6-bisphosphate(4-) ⇌ ADP + beta-D-fructofuranose 6-phosphate(2-)  (intracellular)
   Genes: BT0727

10. ATP:D-ribose-5-phosphate diphosphotransferase, EC 2.7.6.1
   H(+) + AMP + 5-phosphoribosyl diphosphate ⇌ ATP + D-ribose 5-phosphate  (intracellular)
   Genes: BT0544 or MetaCyc_GJ88_542_MONOMER

11. D-ribose-5-phosphate aldose-ketose-isomerase, EC 5.3.1.20, 5.3.1.6
   D-ribulose 5-phosphate(2-) ⇌ D-ribose 5-phosphate  (intracellular)
   Genes: BT0657 or MetaCyc_GJ88_657_MONOMER

12. D-Glucono-1,5-lactone lactonohydrolase, EC 3.1.1.17
   H2O + D-glucono-1,5-lactone ⇌ H(+) + D-gluconate  (intracellular)